KBase model GCF_000187005.1: Pentose phosphate pathway
Organism: Thermus scotoductus SA-01
13 reactions and 12 genes.
The model file names no subsystems; reactions are grouped by the subsystem or pathway that their identifiers have in BiGG, VMH, KEGG or MetaCyc, so a group may be only a fragment of its pathway.

1. ATP:D-ribose 5-phosphotransferase (rxn00772_c0), EC 2.7.1.15
   ATP + D-Ribose ⇌ ADP + H+ + ribose-5-phosphate  (cytosol)
   Genes: TSC_RS03050

2. D-ribose-5-phosphate aldose-ketose-isomerase (rxn00777_c0), EC 5.3.1.6
   ribose-5-phosphate ⇌ D-Ribulose5-phosphate  (cytosol)
   Genes: TSC_RS08760

3. D-Ribulose-5-phosphate 3-epimerase (rxn01116_c0), EC 5.1.3.1
   D-Ribulose5-phosphate ⇌ D-Xylulose5-phosphate  (cytosol)
   Genes: TSC_RS09795

4. Sedoheptulose-7-phosphate:D-glyceraldehyde-3-phosphate glycolaldehyde transferase (rxn01200_c0), EC 2.2.1.1
   Glyceraldehyde3-phosphate + Sedoheptulose7-phosphate ⇌ ribose-5-phosphate + D-Xylulose5-phosphate  (cytosol)
   Genes: TSC_RS09805

5. ATP:D-ribose-5-phosphate diphosphotransferase (rxn00770_c0), EC 2.7.6.1
   ATP + ribose-5-phosphate ⇌ AMP + H+ + PRPP  (cytosol)
   Genes: TSC_RS09455 and TSC_RS11445

6. D-Ribose 1,5-phosphomutase (rxn00778_c0), EC 5.4.2.2, 5.4.2.7
   Ribose 1-phosphate ⇌ ribose-5-phosphate  (cytosol)
   Genes: TSC_RS11990

7. 2-Deoxy-D-ribose 1-phosphate 1,5-phosphomutase (rxn01986_c0), EC 5.4.2.7
   deoxyribose-1-phosphate ⇌ deoxyribose-5-phosphate  (cytosol)
   Genes: TSC_RS11990

8. 2-deoxy-D-ribose-5-phosphate acetaldehyde-lyase (D-glyceraldehyde-3-phosphate-forming) (rxn00784_c0), EC 4.1.2.4
   deoxyribose-5-phosphate ⇌ Acetaldehyde + Glyceraldehyde3-phosphate  (cytosol)
   Genes: TSC_RS07460

9. sedoheptulose-7-phosphate:D-glyceraldehyde-3-phosphate glyceronetransferase (rxn01333_c0), EC 2.2.1.2
   Glyceraldehyde3-phosphate + Sedoheptulose7-phosphate ⇌ D-fructose-6-phosphate + D-Erythrose4-phosphate  (cytosol)
   Genes: TSC_RS07650

10. Deoxyribokinase (rxn01987_c0), EC 2.7.1.15
   ADP + H+ + deoxyribose-5-phosphate ⇌ ATP + Thyminose  (cytosol)
   Genes: TSC_RS03050

11. beta-D-Glucose-6-phosphate:NADP+ 1-oxoreductase (rxn01975_c0), EC 1.1.1.49
   NADP + beta-D-Glucose 6-phosphate ⇌ NADPH + H+ + 6-phospho-D-glucono-1-5-lactone  (cytosol)
   Genes: TSC_RS05525

12. 6-Phospho-D-glucono-1,5-lactone lactonohydrolase (rxn01476_c0), EC 3.1.1.31
   H2O + 6-phospho-D-glucono-1-5-lactone → H+ + 6-Phospho-D-gluconate  (cytosol)
   Genes: TSC_RS05535

13. 6-Phospho-D-gluconate:NADP+ 2-oxidoreductase (decarboxylating) (rxn01115_c0), EC 1.1.1.351, 1.1.1.44
   NADP + 6-Phospho-D-gluconate → NADPH + CO2 + D-Ribulose5-phosphate  (cytosol)
   Genes: TSC_RS05530